# Cardiolipin Biosynthesis CL(12:0/16:1(9Z)/18:0/26:0) (PW007455)

Organism: Saccharomyces cerevisiae S288C
Source: YMDB

## Proteins
Probable 1-acyl-sn-glycerol-3-phosphate acyltransferase (SLC1, YDL052C, P33333); Glycerol-3-phosphate O-acyltransferase 1 (GPT1, YBL011W, P32784); Glycerol-3-phosphate O-acyltransferase 2 (GPT2, YKR067W, P36148); Lysophospholipid acyltransferase (ALE1, YOR175C, Q08548); CDP-diacylglycerol--glycerol-3-phosphate 3-phosphatidyltransferase (PGS1, YCL004W, P25578); Phosphatidate cytidylyltransferase (CDS1, YBR029C, P38221); Cardiolipin synthase (CRD1, YDL142C, Q07560); Lipase 5 (TGL5, YOR081C, Q12043); Lipase 4 (TGL4, YKR089C, P36165); Phosphatidylglycerophosphatase GEP4, mitochondrial (GEP4, YHR100C, P38812); Taz1p (N1NWI7); Cld1p (N1P9W4); Mitochondrial distribution and morphology protein 35 (MDM35, YKL053C-A, O60200); Mitochondrial distribution and morphology protein 10 (MDM10, YAL010C, P18409); Maintenance of mitochondrial morphology protein 1 (MMM1, YLL006W, P41800); Mitochondrial distribution and morphology protein 34 (MDM34, YGL219C, P53083); Phosphatidate cytidylyltransferase, mitochondrial (TAM41, YGR046W, P53230); Protein UPS1, mitochondrial (UPS1, YLR193C, Q05776); Lysophosphatidic acid:oleoyl-CoA acyltransferase 1 (LOA1, YPR139C, Q06508); Mitochondrial distribution and morphology protein 12 (MDM12, YOL009C, Q92328)

## Metabolites
Coenzyme A; Glycerol 3-phosphate; Pyrophosphate; LPA(16:0/0:0); Cytidine triphosphate; Palmityl-CoA; Dihydroxyacetone phosphate; Cytidine monophosphate; NADPH; NADP; hexadec-2-enoyl-CoA; palmitoyl-CoA; hydron; water; phosphate; PA(12:0/16:1(9Z)); PA(16:0/16:1(9Z)); CL(12:0/16:1(9Z)/18:0/26:0); 1-MLCL(0:0/12:0/16:1(9Z)/18:0); 2-MLCL(12:0/16:1(9Z)/18:0/0:0); CDP-DG(12:0/16:1(9Z)); CDP-DG(18:0/26:0); PGP(16:0/16:0); PG(16:0/16:0); Glycerone phosphate

## Reactions of these enzymes among the pathway's metabolites
1. PA(12:0/16:1(9Z)) + Hydrogen Ion + Cytidine triphosphate => Pyrophosphate + CDP-DG(12:0/16:1(9Z)); enzyme: Phosphatidate cytidylyltransferase (CDS1), Phosphatidate cytidylyltransferase, mitochondrial (TAM41)
2. CDP-DG(12:0/16:1(9Z)) + Glycerol 3-phosphate => PGP(16:0/16:0) + Hydrogen Ion + Cytidine monophosphate; enzyme: CDP-diacylglycerol--glycerol-3-phosphate 3-phosphatidyltransferase (PGS1)
3. PGP(16:0/16:0) + water => phosphate + PG(16:0/16:0); enzyme: Phosphatidylglycerophosphatase GEP4, mitochondrial (GEP4)
4. PG(16:0/16:0) + CDP-DG(18:0/26:0) => Cytidine monophosphate + Hydrogen Ion + CL(12:0/16:1(9Z)/18:0/26:0); enzyme: Cardiolipin synthase (CRD1)
5. CL(12:0/16:1(9Z)/18:0/26:0) => 1-MLCL(0:0/12:0/16:1(9Z)/18:0); enzyme: Cld1p (N1P9W4)
6. 2-MLCL(12:0/16:1(9Z)/18:0/0:0) => CL(12:0/16:1(9Z)/18:0/26:0); enzyme: Taz1p (N1NWI7)